Fluorobenzoate degradation in Escherichia coli KTE203
Subsystem of AGORA2 Escherichia coli KTE203, a genome-scale metabolic model of Escherichia coli KTE203, version 2.01. It holds 3 reactions and 1 gene.

1. 3-fluorocyclohexadiene-cis,cis-1,2-diol-1-carboxylate:NAD+oxidoreductase (decarboxylating) (3FCHDCOR)
   3-Fluorocyclohexadiene-cis,cis-1,2-diol-1-carboxylate + NAD+ → 3-Fluorocatechol + CO2 + NADH  (cytosol)
   Genes: WP_000347633.1

2. 4-fluorocyclohexadiene-cis,cis-1,2-diol-1-carboxylate:NAD+oxidoreductase (decarboxylating) (4FCHDCOR)
   4-Fluorocyclohexadiene-cis,cis-1,2-diol-1-carboxylate + NAD+ ⇌ 4-Fluorocatechol + CO2 + NADH  (cytosol)
   Genes: WP_000347633.1

3. 5-Fluorocyclohexadiene-cis,cis-1,2-diol-1-carboxylate:NAD+oxidoreductase (decarboxylating) (5FCHDCOR)
   5-Fluorocyclohexadiene-cis,cis-1,2-diol-1-carboxylate + NAD+ ⇌ 4-Fluorocatechol + CO2 + NADH  (cytosol)
   Genes: WP_000347633.1